Path2Models BMID000000140945: Zeatin biosynthesis
Organism: Streptococcus pyogenes M1 GAS
1 reaction and 1 gene.
The model assigns no subsystems; reactions are grouped by the KEGG pathway of their KEGG reaction, so a group may be only a fragment of its pathway. Arrows are two-way because the pipeline did not curate directions.

reaction | equation | compartment | EC | gene rule | PMID
delta2-isopentenyl-diphosphate:tRNA isopentenyltransferase | Dimethylallyl diphosphate + polynucleotide ⇌ diphosphate(3-) + tRNA containing 6-isopentenyladenosine | intracellular | 2.5.1.75, 2.5.1.8 | SPy_0921 | -